A KEGG organism pathway
Organism: Chlamydia trachomatis D-LC (Prokaryotes > Bacteria > Chlamydiota > Chlamydia)
The steps and any description are KEGG's general ones. This genome's genes are matched to them by orthology.

[Reaction sequence 1]
1) Acetyl-[acyl-carrier protein] + Malonyl-[acyl-carrier protein] => Acetoacetyl-[acp]. Acetyl-[acyl-carrier protein] + Malonyl-[acyl-carrier protein] <=> Acetoacetyl-[acp] + CO2 + Acyl-carrier protein (R04355, EC 2.3.1.179). Catalysed by 3-oxoacyl-[acyl-carrier-protein] synthase II: fabF (CTDLC_0770).
2) Acetoacetyl-[acp] => (3R)-3-Hydroxybutanoyl-[acyl-carrier protein]. (3R)-3-Hydroxybutanoyl-[acyl-carrier protein] + NADP+ <=> Acetoacetyl-[acp] + NADPH + H+ (R04533, EC 1.1.1.100). Catalysed by 3-oxoacyl-[acyl-carrier protein] reductase: fabG (CTDLC_0237).
3) (3R)-3-Hydroxybutanoyl-[acyl-carrier protein] => But-2-enoyl-[acyl-carrier protein]. (3R)-3-Hydroxybutanoyl-[acyl-carrier protein] <=> But-2-enoyl-[acyl-carrier protein] + H2O (R04428, EC 4.2.1.59). Catalysed by 3-hydroxyacyl-[acyl-carrier-protein] dehydratase: fabZ (CTDLC_0532).
4) But-2-enoyl-[acyl-carrier protein] => Butyryl-[acp]. Butyryl-[acp] + NAD+ <=> But-2-enoyl-[acyl-carrier protein] + NADH + H+ (R04429, EC 1.3.1.9). Catalysed by enoyl-[acyl-carrier protein] reductase I: fabI (CTDLC_0104). Alternatively: Butyryl-[acp] + NADP+ <=> But-2-enoyl-[acyl-carrier protein] + NADPH + H+ (R04430, EC 1.3.1.10). Catalysed by enoyl-[acyl-carrier protein] reductase I: fabI.
5) Butyryl-[acp] + Malonyl-[acyl-carrier protein] => 3-Oxohexanoyl-[acp]. Butyryl-[acp] + Malonyl-[acyl-carrier protein] <=> 3-Oxohexanoyl-[acp] + CO2 + Acyl-carrier protein (R04952, EC 2.3.1.179). Catalysed by 3-oxoacyl-[acyl-carrier-protein] synthase II: fabF.
6) 3-Oxohexanoyl-[acp] => (3R)-3-Hydroxyhexanoyl-[acyl-carrier protein]. (3R)-3-Hydroxyhexanoyl-[acyl-carrier protein] + NADP+ <=> 3-Oxohexanoyl-[acp] + NADPH + H+ (R04953, EC 1.1.1.100). Catalysed by 3-oxoacyl-[acyl-carrier protein] reductase: fabG.
7) (3R)-3-Hydroxyhexanoyl-[acyl-carrier protein] => trans-Hex-2-enoyl-[acp]. (3R)-3-Hydroxyhexanoyl-[acyl-carrier protein] <=> trans-Hex-2-enoyl-[acp] + H2O (R04954, EC 4.2.1.59). Catalysed by 3-hydroxyacyl-[acyl-carrier-protein] dehydratase: fabZ.
8) trans-Hex-2-enoyl-[acp] => Hexanoyl-[acp]. Hexanoyl-[acp] + NAD+ <=> trans-Hex-2-enoyl-[acp] + NADH + H+ (R04955, EC 1.3.1.9). Catalysed by enoyl-[acyl-carrier protein] reductase I: fabI. Alternatively: Hexanoyl-[acp] + NADP+ <=> trans-Hex-2-enoyl-[acp] + NADPH + H+ (R04956, EC 1.3.1.10). Catalysed by enoyl-[acyl-carrier protein] reductase I: fabI.
9) Hexanoyl-[acp] + Malonyl-[acyl-carrier protein] => 3-Oxooctanoyl-[acp]. Hexanoyl-[acp] + Malonyl-[acyl-carrier protein] <=> 3-Oxooctanoyl-[acp] + CO2 + Acyl-carrier protein (R04957, EC 2.3.1.179). Catalysed by 3-oxoacyl-[acyl-carrier-protein] synthase II: fabF.
10) 3-Oxooctanoyl-[acp] => (3R)-3-Hydroxyoctanoyl-[acyl-carrier protein]. (3R)-3-Hydroxyoctanoyl-[acyl-carrier protein] + NADP+ <=> 3-Oxooctanoyl-[acp] + NADPH + H+ (R04536, EC 1.1.1.100). Catalysed by 3-oxoacyl-[acyl-carrier protein] reductase: fabG.
11) (3R)-3-Hydroxyoctanoyl-[acyl-carrier protein] => trans-Oct-2-enoyl-[acp]. (3R)-3-Hydroxyoctanoyl-[acyl-carrier protein] <=> trans-Oct-2-enoyl-[acp] + H2O (R04537, EC 4.2.1.59). Catalysed by 3-hydroxyacyl-[acyl-carrier-protein] dehydratase: fabZ.
12) trans-Oct-2-enoyl-[acp] => Octanoyl-[acp]. Octanoyl-[acp] + NAD+ <=> trans-Oct-2-enoyl-[acp] + NADH + H+ (R04958, EC 1.3.1.9). Catalysed by enoyl-[acyl-carrier protein] reductase I: fabI. Alternatively: Octanoyl-[acp] + NADP+ <=> trans-Oct-2-enoyl-[acp] + NADPH + H+ (R04959, EC 1.3.1.10). Catalysed by enoyl-[acyl-carrier protein] reductase I: fabI.
13) Octanoyl-[acp] + Malonyl-[acyl-carrier protein] => 3-Oxodecanoyl-[acp]. Octanoyl-[acp] + Malonyl-[acyl-carrier protein] <=> 3-Oxodecanoyl-[acp] + CO2 + Acyl-carrier protein (R04960, EC 2.3.1.179). Catalysed by 3-oxoacyl-[acyl-carrier-protein] synthase II: fabF.
14) 3-Oxodecanoyl-[acp] => (3R)-3-Hydroxydecanoyl-[acyl-carrier protein]. (3R)-3-Hydroxydecanoyl-[acyl-carrier protein] + NADP+ <=> 3-Oxodecanoyl-[acp] + NADPH (R04534, EC 1.1.1.100). Catalysed by 3-oxoacyl-[acyl-carrier protein] reductase: fabG.
15) (3R)-3-Hydroxydecanoyl-[acyl-carrier protein] => trans-Dec-2-enoyl-[acp]. (3R)-3-Hydroxydecanoyl-[acyl-carrier protein] <=> trans-Dec-2-enoyl-[acp] + H2O (R04535, EC 4.2.1.59). Catalysed by 3-hydroxyacyl-[acyl-carrier-protein] dehydratase: fabZ.
16) trans-Dec-2-enoyl-[acp] => Decanoyl-[acp]. Decanoyl-[acp] + NAD+ <=> trans-Dec-2-enoyl-[acp] + NADH + H+ (R04961, EC 1.3.1.9). Catalysed by enoyl-[acyl-carrier protein] reductase I: fabI. Alternatively: Decanoyl-[acp] + NADP+ <=> trans-Dec-2-enoyl-[acp] + NADPH + H+ (R04962, EC 1.3.1.10). Catalysed by enoyl-[acyl-carrier protein] reductase I: fabI.
17) Decanoyl-[acp] + Malonyl-[acyl-carrier protein] => 3-Oxododecanoyl-[acp]. Decanoyl-[acp] + Malonyl-[acyl-carrier protein] <=> 3-Oxododecanoyl-[acp] + CO2 + Acyl-carrier protein (R04963, EC 2.3.1.179). Catalysed by 3-oxoacyl-[acyl-carrier-protein] synthase II: fabF.
18) 3-Oxododecanoyl-[acp] => (3R)-3-Hydroxydodecanoyl-[acyl-carrier protein]. (3R)-3-Hydroxydodecanoyl-[acyl-carrier protein] + NADP+ <=> 3-Oxododecanoyl-[acp] + NADPH + H+ (R04964, EC 1.1.1.100). Catalysed by 3-oxoacyl-[acyl-carrier protein] reductase: fabG.
19) (3R)-3-Hydroxydodecanoyl-[acyl-carrier protein] => trans-Dodec-2-enoyl-[acp]. (3R)-3-Hydroxydodecanoyl-[acyl-carrier protein] <=> trans-Dodec-2-enoyl-[acp] + H2O (R04965, EC 4.2.1.59). Catalysed by 3-hydroxyacyl-[acyl-carrier-protein] dehydratase: fabZ.
20) trans-Dodec-2-enoyl-[acp] => Dodecanoyl-[acyl-carrier protein]. Dodecanoyl-[acyl-carrier protein] + NAD+ <=> trans-Dodec-2-enoyl-[acp] + NADH + H+ (R04724, EC 1.3.1.9). Catalysed by enoyl-[acyl-carrier protein] reductase I: fabI. Alternatively: Dodecanoyl-[acyl-carrier protein] + NADP+ <=> trans-Dodec-2-enoyl-[acp] + NADPH + H+ (R04725, EC 1.3.1.10). Catalysed by enoyl-[acyl-carrier protein] reductase I: fabI.
21) Dodecanoyl-[acyl-carrier protein] + Malonyl-[acyl-carrier protein] => 3-Oxotetradecanoyl-[acp]. Dodecanoyl-[acyl-carrier protein] + Malonyl-[acyl-carrier protein] <=> 3-Oxotetradecanoyl-[acp] + CO2 + Acyl-carrier protein (R04726, EC 2.3.1.179). Catalysed by 3-oxoacyl-[acyl-carrier-protein] synthase II: fabF.
22) 3-Oxotetradecanoyl-[acp] => (3R)-3-Hydroxytetradecanoyl-[acyl-carrier protein]. (3R)-3-Hydroxytetradecanoyl-[acyl-carrier protein] + NADP+ <=> 3-Oxotetradecanoyl-[acp] + NADPH + H+ (R04566, EC 1.1.1.100). Catalysed by 3-oxoacyl-[acyl-carrier protein] reductase: fabG.
23) (3R)-3-Hydroxytetradecanoyl-[acyl-carrier protein] => trans-Tetradec-2-enoyl-[acp]. (3R)-3-Hydroxytetradecanoyl-[acyl-carrier protein] <=> trans-Tetradec-2-enoyl-[acp] + H2O (R04568, EC 4.2.1.59). Catalysed by 3-hydroxyacyl-[acyl-carrier-protein] dehydratase: fabZ.
24) trans-Tetradec-2-enoyl-[acp] => Tetradecanoyl-[acp]. Tetradecanoyl-[acp] + NAD+ <=> trans-Tetradec-2-enoyl-[acp] + NADH + H+ (R04966, EC 1.3.1.9). Catalysed by enoyl-[acyl-carrier protein] reductase I: fabI. Alternatively: Tetradecanoyl-[acp] + NADP+ <=> trans-Tetradec-2-enoyl-[acp] + NADPH + H+ (R04967, EC 1.3.1.10). Catalysed by enoyl-[acyl-carrier protein] reductase I: fabI.
25) Tetradecanoyl-[acp] + Malonyl-[acyl-carrier protein] => 3-Oxohexadecanoyl-[acp]. Tetradecanoyl-[acp] + Malonyl-[acyl-carrier protein] <=> 3-Oxohexadecanoyl-[acp] + CO2 + Acyl-carrier protein (R04968, EC 2.3.1.179). Catalysed by 3-oxoacyl-[acyl-carrier-protein] synthase II: fabF.
26) 3-Oxohexadecanoyl-[acp] => (3R)-3-Hydroxypalmitoyl-[acyl-carrier protein]. (3R)-3-Hydroxypalmitoyl-[acyl-carrier protein] + NADP+ <=> 3-Oxohexadecanoyl-[acp] + NADPH + H+ (R04543, EC 1.1.1.100). Catalysed by 3-oxoacyl-[acyl-carrier protein] reductase: fabG.
27) (3R)-3-Hydroxypalmitoyl-[acyl-carrier protein] => trans-Hexadec-2-enoyl-[acp]. (3R)-3-Hydroxypalmitoyl-[acyl-carrier protein] <=> trans-Hexadec-2-enoyl-[acp] + H2O (R04544, EC 4.2.1.59). Catalysed by 3-hydroxyacyl-[acyl-carrier-protein] dehydratase: fabZ.
28) trans-Hexadec-2-enoyl-[acp] => Hexadecanoyl-[acp]. Hexadecanoyl-[acp] + NAD+ <=> trans-Hexadec-2-enoyl-[acp] + NADH + H+ (R04969, EC 1.3.1.9). Catalysed by enoyl-[acyl-carrier protein] reductase I: fabI. Alternatively: Hexadecanoyl-[acp] + NADP+ <=> trans-Hexadec-2-enoyl-[acp] + NADPH + H+ (R04970, EC 1.3.1.10). Catalysed by enoyl-[acyl-carrier protein] reductase I: fabI.

[Reaction sequence 2 (genes listed for only part of it)]
1) Acetyl-CoA => Malonyl-CoA. ATP + Acetyl-CoA + HCO3- <=> ADP + Orthophosphate + Malonyl-CoA (R00742, EC 6.4.1.2). Catalysed by acetyl-CoA carboxylase, biotin carboxylase subunit: accC (CTDLC_0124); acetyl-CoA carboxylase carboxyl transferase subunit alpha: accA (CTDLC_0265); acetyl-CoA carboxylase carboxyl transferase subunit beta: accD (CTDLC_0293); acetyl-CoA carboxylase biotin carboxyl carrier protein: accB (CTDLC_0123).
2) Malonyl-CoA => Malonyl-[acyl-carrier protein]. Malonyl-CoA + Acyl-carrier protein <=> CoA + Malonyl-[acyl-carrier protein] (R01626, EC 2.3.1.39). Catalysed by [acyl-carrier-protein] S-malonyltransferase: fabD (CTDLC_0238).
3) From the substrate of step 1: Acetyl-CoA => Acetyl-[acyl-carrier protein]. Reaction R01624. No gene is listed for this step.
4) Acetyl-[acyl-carrier protein] + Malonyl-[acyl-carrier protein] => Acetoacetyl-[acp]. Reaction R04355 (fabF), as in step 1 of reaction sequence 1.
* Alternative to steps 3-4: Acetyl-CoA + Malonyl-[acyl-carrier protein] => Acetoacetyl-[acp]. Acetyl-CoA + Malonyl-[acyl-carrier protein] <=> Acetoacetyl-[acp] + CoA + CO2 (R10707, EC 2.3.1.180). Catalysed by 3-oxoacyl-[acyl-carrier-protein] synthase III: fabH (CTDLC_0239).

[Further reactions]
* Hexadecanoyl-[acp] => 3-Oxostearoyl-[acp]. Hexadecanoyl-[acp] + Malonyl-[acyl-carrier protein] <=> 3-Oxostearoyl-[acp] + Acyl-carrier protein + CO2 (R07762, EC 2.3.1.179). Catalysed by 3-oxoacyl-[acyl-carrier-protein] synthase II: fabF.
* 3-Oxostearoyl-[acp] => (3R)-3-Hydroxyoctadecanoyl-[acyl-carrier protein]. 3-Oxostearoyl-[acp] + NADPH + H+ <=> (3R)-3-Hydroxyoctadecanoyl-[acyl-carrier protein] + NADP+ (R07763, EC 1.1.1.100). Catalysed by 3-oxoacyl-[acyl-carrier protein] reductase: fabG.
* (3R)-3-Hydroxyoctadecanoyl-[acyl-carrier protein] => (2E)-Octadecenoyl-[acp]. (3R)-3-Hydroxyoctadecanoyl-[acyl-carrier protein] <=> (2E)-Octadecenoyl-[acp] + H2O (R07764, EC 2.3.1.-, 4.2.1.-). Catalysed by 3-hydroxyacyl-[acyl-carrier-protein] dehydratase: fabZ.
* (2E)-Octadecenoyl-[acp] => Octadecanoyl-[acyl-carrier protein]. (2E)-Octadecenoyl-[acp] + NADH + H+ <=> Octadecanoyl-[acyl-carrier protein] + NAD+ (R07765, EC 1.3.1.9). Catalysed by enoyl-[acyl-carrier protein] reductase I: fabI.

The pathway described above: Fatty acid metabolism - Chlamydia trachomatis D-LC
KEGG pathway ctf01212
Class: Pathway map

[Modules complete in this genome]
* Fatty acid biosynthesis, initiation (M00082)
* Fatty acid biosynthesis, elongation (M00083)
